Vitamin B6 metabolism in Escherichia coli KTE62
Subsystem of AGORA2 Escherichia coli KTE62, a genome-scale metabolic model of Escherichia coli KTE62, version 2.01. It holds 15 reactions and 27 genes.

- D-Erythrose 4-phosphate + H2O + NAD+ <-> 4-Phospho-D-erythronate + 2 H+ + NADH in the cytosol. Erythrose 4-phosphate dehydrogenase (EC 1.2.1.72), encoded by 1182669.3.2248.peg.
- 4-Phospho-D-erythronate + NAD+ <-> H+ + NADH + 2-Oxo-3-hydroxy-4-phosphobutanoate in the cytosol. Erythronate 4-phosphate (4per) dehydrogenase (EC 1.1.1.290), encoded by 1182669.3.1662_4.peg or 1182669.3.3152_3.peg or 1182669.3.3848_4.peg or 1182669.3.4611_4.peg.
- L-glutamate + 2-Oxo-3-hydroxy-4-phosphobutanoate <-> 2-Oxoglutarate + O-Phospho-4-hydroxy-L-threonine in the cytosol. O-Phospho-4-hydroxy-L-threonine:2-oxoglutarate aminotransferase (EC 2.6.1.52), encoded by 1182669.3.1553.peg.
- H2O + O-Phospho-4-hydroxy-L-threonine -> 4-Hydroxy-L-threonine + phosphate in the cytosol. 4-Hydroxy-L-threonine synthase (EC 4.2.3.1), encoded by A1SW_RS21010 or WP_000781042.1.
- NAD+ + O-Phospho-4-hydroxy-L-threonine <-> 2-Amino-3-oxo-4-phosphonooxybutyrate + H+ + NADH in the cytosol. NAD-dependent threonine 4-phosphate dehydrogenase (EC 1.1.1.262), encoded by 1182669.3.381_6.peg or 1182669.3.676_6.peg.
- 2-Amino-3-oxo-4-phosphonooxybutyrate + H+ -> 3-Amino-2-oxopropyl phosphate + CO2 in the cytosol. 4-hydroxythreonine-4-phosphate dehydrogenase (EC 1.1.1.262), encoded by WP_000241229.1 or WP_000440185.1 or A1SW_RS22050 or A1SW_RS17620 or WP_001059575.1 or A1SW_RS20770.
- 3-Amino-2-oxopropyl phosphate + 1-deoxy-D-xylulose 5-phosphate -> 2 H2O + H+ + Pyridoxine 5-phosphate + phosphate in the cytosol. pyridoxine 5-phosphate synthase (EC 2.6.99.2), encoded by 1182669.3.3413.peg.
- O2 + Pyridoxine 5-phosphate -> Hydrogen peroxide + Pyridoxal 5-phosphate in the cytosol. Pyridoxine 5-Phosphate Oxidase (EC 1.4.3.5), encoded by 1182669.3.2427.peg.
- H2O + Pyridoxal 5-phosphate -> phosphate + Pyridoxal in the cytosol. Pyridoxal 5-Phosphate Phosphatase (EC 3.1.3.74), encoded by 1182669.3.1399_16.peg.
- ATP + Pyridoxal -> ADP + H+ + Pyridoxal 5-phosphate in the cytosol. Pyridoxal Kinase (EC 2.7.1.35), encoded by 1182669.3.2425_11.peg or 1182669.3.3286_11.peg.
- NAD+ + Pyridoxine 5-phosphate -> H+ + NADH + Pyridoxal 5-phosphate in the cytosol. pyridoxine 5-phosphate oxidase (anaerboic (EC 1.4.3.5), no gene assigned.
- NAD+ + O-Phospho-4-hydroxy-L-threonine <-> 3-Amino-2-oxopropyl phosphate + CO2 + NADH in the cytosol. 4-(phosphonooxy)threonine:NAD oxidoreductase, encoded by WP_000241229.1 or WP_000440185.1 or A1SW_RS22050 or A1SW_RS17620 or WP_001059575.1 or A1SW_RS20770.
- ATP + Pyridoxamine -> ADP + H+ + Pyridoxamine 5-phosphate in the cytosol. Pyridoxamine Kinase (EC 2.7.1.35), encoded by (A1SW_RS12580 or WP_001296097.1 or A1SW_RS08525) or (A1SW_RS21015 or WP_000241660.1).
- H2O + O2 + Pyridoxamine 5-phosphate -> Hydrogen peroxide + Ammonium + Pyridoxal 5-phosphate in the cytosol. Pyridoxamine 5-Phosphate Oxidase (EC 1.4.3.5), encoded by A1SW_RS12570.
- ATP + Pyridoxine -> ADP + H+ + Pyridoxine 5-phosphate in the cytosol. Pyridoxine Kinase (EC 2.7.1.35), encoded by (A1SW_RS12580 or WP_001296097.1 or A1SW_RS08525) or (WP_000241660.1 or A1SW_RS21015).